One subsystem of RA8 (SystemsBioinformatics/pub-data), a genome-scale metabolic model of Pseudomonas putida KT2440: 3 reactions and 4 genes.

1. D-glucarate dehydratase, EC 4.2.1.40
   D-glucarate -> 5-dehydro-4-deoxy-D-glucarate + H2O  (system)
   Genes: PP_4757

2. 5-dehydro-4-deoxy-D-glucarate dehydratase, EC 4.2.1.41
   5-dehydro-4-deoxy-D-glucarate + H+ -> CO2 + 2,5-dioxopentanoate + H2O  (system)
   Genes: PP_3599

3. alpha-ketoglutarate semialdehyde dehydrogenase;2,5-dioxopentanoate dehydrogenase;alpha-ketoglutaric semialdehyde dehydrogenase, EC 1.2.1.26
   2,5-dioxopentanoate + NADP+ + H2O -> 2-oxoglutarate + NADPH + 2 H+  (system)
   Genes: PP_1256 or PP_2694

Genes: PP_4757, PP_3599, PP_1256, PP_2694

Subsystem: D-glucarate degradation II